One subsystem of ecModel_batch (SysBioChalmers/EnzymeConstrained_humanModels), a genome-scale metabolic model of Homo sapiens: 80 reactions and 17 genes.

1. (No1)
   LacCer pool [cytosol] + UDP-N-acetylglucosamine [cytosol] + 0.00029869 prot_Q9BYG0 [extracellular] => H+ [cytosol] + lc3Cer [cytosol] + UDP [cytosol]
   Genes: B3GNT5

2. (No1)
   lc3Cer [cytosol] + UDP-galactose [cytosol] + 5.4616e-08 prot_Q9Y2C3 [extracellular] => H+ [cytosol] + lc4Cer [cytosol] + UDP [cytosol]
   Genes: B3GALT5

3. (arm)
   GDP-L-fucose + lc4Cer => pmet_HMR_0864  (cytosol)
   Genes: FUT1 or FUT2

4. (No1)
   2.6558e-08 prot_P19526 [extracellular] + pmet_HMR_0864 [cytosol] => GDP [cytosol] + H+ [cytosol] + IV2Fuc-Lc4Cer [cytosol]
   Genes: FUT1

5. HMR 0867, EC 2.4.1.40
   IV2Fuc-Lc4Cer + UDP-N-acetyl-D-galactosamine => H+ + type I A glycolipid + UDP  (cytosol)
   Genes: ABO

6. (No1)
   GDP-L-fucose [cytosol] + type I A glycolipid [cytosol] + 3.4636e-05 prot_P21217 [extracellular] => fucacgalfucgalacglcgalgluside heparan sulfate [cytosol] + GDP [cytosol] + H+ [cytosol]
   Genes: FUT3

7. Fucosylgalactoside 3-Alpha-Galactosyltransferase, EC 2.4.1.37
   IV2Fuc-Lc4Cer + UDP-galactose => H+ + type I B glycolipid + UDP  (cytosol)
   Genes: ABO

8. (reversible) (No1)
   GDP-L-fucose [cytosol] + type I B glycolipid [cytosol] + 3.4636e-05 prot_P21217 [extracellular] => G00040 [cytosol] + GDP [cytosol] + H+ [cytosol]
   Genes: FUT3

9. (No1)
   G00040 [cytosol] + GDP [cytosol] + H+ [cytosol] + 3.4636e-05 prot_P21217 [extracellular] => GDP-L-fucose [cytosol] + type I B glycolipid [cytosol]
   Genes: FUT3

10. (arm)
   G00038 + GDP-L-fucose => pmet_HMR_0866  (cytosol)
   Genes: FUT1 or FUT2

11. (No1)
   2.6558e-08 prot_P19526 [extracellular] + pmet_HMR_0866 [cytosol] => GDP [cytosol] + H+ [cytosol] + type I B glycolipid [cytosol]
   Genes: FUT1

12. (No2)
   0.039683 prot_Q10981 [extracellular] + pmet_HMR_0866 [cytosol] => GDP [cytosol] + H+ [cytosol] + type I B glycolipid [cytosol]
   Genes: FUT2

13. (No1)
   GDP-L-fucose [cytosol] + sialyl-3-paragloboside [cytosol] + 0.039683 prot_P22083 [extracellular] => GDP [cytosol] + H+ [cytosol] + IV3NeuAc,III3Fuc-nLc4Cer [cytosol]
   Genes: FUT4

14. (arm)
   GDP-L-fucose + paragloboside => pmet_HMR_0883  (cytosol)
   Genes: FUT1 or FUT2

15. (No1)
   2.6558e-08 prot_P19526 [extracellular] + pmet_HMR_0883 [cytosol] => GDP [cytosol] + H+ [cytosol] + IV2Fuc-nLc4Cer [cytosol]
   Genes: FUT1

16. HMR_0884, EC 2.4.1.40
   IV2Fuc-nLc4Cer + UDP-N-acetyl-D-galactosamine => H+ + type II A antigen + UDP  (cytosol)
   Genes: ABO

17. HMR_0885, EC 2.4.1.-
   type II A antigen + UDP-galactose => G00057 + H+ + UDP  (cytosol)

18. (arm)
   G00057 + GDP-L-fucose => pmet_HMR_0886  (cytosol)
   Genes: FUT1 or FUT2

19. (No1)
   2.6558e-08 prot_P19526 [extracellular] + pmet_HMR_0886 [cytosol] => GDP [cytosol] + H+ [cytosol] + type III H glycolipid [cytosol]
   Genes: FUT1

20. HMR_0887, EC 2.4.1.40
   type III H glycolipid + UDP-N-acetyl-D-galactosamine => H+ + type III A glycolipid + UDP  (cytosol)
   Genes: ABO

21. (No2)
   0.039683 prot_Q10981 [extracellular] + pmet_HMR_0886 [cytosol] => GDP [cytosol] + H+ [cytosol] + type III H glycolipid [cytosol]
   Genes: FUT2

22. (No2)
   0.039683 prot_Q10981 [extracellular] + pmet_HMR_0883 [cytosol] => GDP [cytosol] + H+ [cytosol] + IV2Fuc-nLc4Cer [cytosol]
   Genes: FUT2

23. (arm)
   GDP-L-fucose + nLc8Cer => pmet_HMR_0893  (cytosol)
   Genes: FUT3 or FUT4

24. (No1)
   3.4636e-05 prot_P21217 [extracellular] + pmet_HMR_0893 [cytosol] => G00084 [cytosol] + GDP [cytosol] + H+ [cytosol]
   Genes: FUT3

25. (arm)
   G00084 + GDP-L-fucose => pmet_HMR_0894  (cytosol)
   Genes: FUT3 or FUT4

26. (No1)
   3.4636e-05 prot_P21217 [extracellular] + pmet_HMR_0894 [cytosol] => G00085 [cytosol] + GDP [cytosol] + H+ [cytosol]
   Genes: FUT3

27. (arm)
   G00085 + GDP-L-fucose => pmet_HMR_0895  (cytosol)
   Genes: FUT3 or FUT4

28. (No1)
   3.4636e-05 prot_P21217 [extracellular] + pmet_HMR_0895 [cytosol] => G00086 [cytosol] + GDP [cytosol] + H+ [cytosol]
   Genes: FUT3

29. (No2)
   0.039683 prot_P22083 [extracellular] + pmet_HMR_0895 [cytosol] => G00086 [cytosol] + GDP [cytosol] + H+ [cytosol]
   Genes: FUT4

30. (No2)
   0.039683 prot_P22083 [extracellular] + pmet_HMR_0894 [cytosol] => G00085 [cytosol] + GDP [cytosol] + H+ [cytosol]
   Genes: FUT4

31. (No2)
   0.039683 prot_P22083 [extracellular] + pmet_HMR_0893 [cytosol] => G00084 [cytosol] + GDP [cytosol] + H+ [cytosol]
   Genes: FUT4

32. (arm)
   GDP-L-fucose + nLc6Cer => pmet_HMR_0898  (cytosol)
   Genes: FUT1 or FUT2

33. (No1)
   2.6558e-08 prot_P19526 [extracellular] + pmet_HMR_0898 [cytosol] => GDP [cytosol] + H+ [cytosol] + VI2Fuc-nLc6 [cytosol]
   Genes: FUT1

34. HMR_0901, EC 2.4.1.37
   UDP-galactose + VI2Fuc-nLc6 => G00083 + H+ + UDP  (cytosol)
   Genes: ABO

35. HMR_0902, EC 2.4.1.40
   UDP-N-acetyl-D-galactosamine + VI2Fuc-nLc6 => G00072 + H+ + UDP  (cytosol)
   Genes: ABO

36. HMR_0903, EC 2.4.1.-
   G00072 + UDP-galactose => G00073 + H+ + UDP  (cytosol)

37. (arm)
   G00073 + GDP-L-fucose => pmet_HMR_0904  (cytosol)
   Genes: FUT1 or FUT2

38. (No1)
   2.6558e-08 prot_P19526 [extracellular] + pmet_HMR_0904 [cytosol] => G00074 [cytosol] + GDP [cytosol] + H+ [cytosol]
   Genes: FUT1

39. HMR_0905, EC 2.4.1.40
   G00074 + UDP-N-acetyl-D-galactosamine => H+ + type IIIAb + UDP  (cytosol)
   Genes: ABO

40. (No2)
   0.039683 prot_Q10981 [extracellular] + pmet_HMR_0904 [cytosol] => G00074 [cytosol] + GDP [cytosol] + H+ [cytosol]
   Genes: FUT2

41. (arm)
   GDP-L-fucose + VI2Fuc-nLc6 => pmet_HMR_0899  (cytosol)
   Genes: FUT3 or FUT4

42. (No1)
   3.4636e-05 prot_P21217 [extracellular] + pmet_HMR_0899 [cytosol] => G00081 [cytosol] + GDP [cytosol] + H+ [cytosol]
   Genes: FUT3

43. (arm)
   G00081 + GDP-L-fucose => pmet_HMR_0900  (cytosol)
   Genes: FUT3 or FUT4

44. (No1)
   3.4636e-05 prot_P21217 [extracellular] + pmet_HMR_0900 [cytosol] => G00082 [cytosol] + GDP [cytosol] + H+ [cytosol]
   Genes: FUT3

45. (No2)
   0.039683 prot_P22083 [extracellular] + pmet_HMR_0900 [cytosol] => G00082 [cytosol] + GDP [cytosol] + H+ [cytosol]
   Genes: FUT4

46. (No2)
   0.039683 prot_P22083 [extracellular] + pmet_HMR_0899 [cytosol] => G00081 [cytosol] + GDP [cytosol] + H+ [cytosol]
   Genes: FUT4

47. (No2)
   0.039683 prot_Q10981 [extracellular] + pmet_HMR_0898 [cytosol] => GDP [cytosol] + H+ [cytosol] + VI2Fuc-nLc6 [cytosol]
   Genes: FUT2

48. (arm)
   GDP-L-fucose + iso-nLc8Cer => pmet_HMR_0908  (cytosol)
   Genes: FUT1 or FUT2

49. (No1)
   2.6558e-08 prot_P19526 [extracellular] + pmet_HMR_0908 [cytosol] => GDP [cytosol] + H+ [cytosol] + monofucosyllactoisooctaosylceramide [cytosol]
   Genes: FUT1

50. (arm)
   GDP-L-fucose + monofucosyllactoisooctaosylceramide => pmet_HMR_0909  (cytosol)
   Genes: FUT1 or FUT2

51. (No1)
   2.6558e-08 prot_P19526 [extracellular] + pmet_HMR_0909 [cytosol] => G00079 [cytosol] + GDP [cytosol] + H+ [cytosol]
   Genes: FUT1

52. (No2)
   0.039683 prot_Q10981 [extracellular] + pmet_HMR_0909 [cytosol] => G00079 [cytosol] + GDP [cytosol] + H+ [cytosol]
   Genes: FUT2

53. (No2)
   0.039683 prot_Q10981 [extracellular] + pmet_HMR_0908 [cytosol] => GDP [cytosol] + H+ [cytosol] + monofucosyllactoisooctaosylceramide [cytosol]
   Genes: FUT2

54. (arm)
   GDP-L-fucose + nLc6Cer => pmet_HMR_0911  (cytosol)
   Genes: FUT3 or FUT4

55. (No1)
   3.4636e-05 prot_P21217 [extracellular] + pmet_HMR_0911 [cytosol] => GDP [cytosol] + H+ [cytosol] + III3Fuc-nLc6Cer [cytosol]
   Genes: FUT3

56. (No2)
   0.039683 prot_P22083 [extracellular] + pmet_HMR_0911 [cytosol] => GDP [cytosol] + H+ [cytosol] + III3Fuc-nLc6Cer [cytosol]
   Genes: FUT4

57. (No2)
   0.039683 prot_Q10981 [extracellular] + pmet_HMR_0864 [cytosol] => GDP [cytosol] + H+ [cytosol] + IV2Fuc-Lc4Cer [cytosol]
   Genes: FUT2

58. (No1)
   lc4Cer [cytosol] + UDP-galactose [cytosol] + 5.4616e-08 prot_Q8N5D6 [extracellular] => G00038 [cytosol] + H+ [cytosol] + UDP [cytosol]
   Genes: GBGT1

59. (arm)
   lc3Cer + UDP-galactose => pmet_HMR_0875  (cytosol)
   Genes: B4GALT1 or B4GALT2 or B4GALT4 or B4GALT3

60. (No1)
   5.4616e-08 prot_P15291 [extracellular] + pmet_HMR_0875 [cytosol] => H+ [cytosol] + paragloboside [cytosol] + UDP [cytosol]
   Genes: B4GALT1

61. (No1)
   CMP-N-acetylneuraminate [cytosol] + paragloboside [cytosol] + 0.00047081 prot_Q9Y274 [extracellular] => CMP [cytosol] + H+ [cytosol] + sialyl-3-paragloboside [cytosol]
   Genes: ST3GAL6

62. (arm)
   paragloboside + UDP-N-acetylglucosamine => pmet_HMR_0889  (cytosol)
   Genes: B3GNT2 or B4GAT1 or B3GNT3

63. (No1)
   0.0015694 prot_Q9NY97 [extracellular] + pmet_HMR_0889 [cytosol] => H+ [cytosol] + nLc5Cer [cytosol] + UDP [cytosol]
   Genes: B3GNT2

64. (arm)
   nLc5Cer + UDP-galactose => pmet_HMR_0890  (cytosol)
   Genes: B4GALT1 or B4GALT2 or B4GALT4 or B4GALT3

65. (No1)
   5.4616e-08 prot_P15291 [extracellular] + pmet_HMR_0890 [cytosol] => H+ [cytosol] + nLc6Cer [cytosol] + UDP [cytosol]
   Genes: B4GALT1

66. (arm)
   nLc6Cer + UDP-N-acetylglucosamine => pmet_HMR_0891  (cytosol)
   Genes: B3GNT2 or B4GAT1 or B3GNT3

67. (No1)
   0.0015694 prot_Q9NY97 [extracellular] + pmet_HMR_0891 [cytosol] => H+ [cytosol] + nLc7Cer [cytosol] + UDP [cytosol]
   Genes: B3GNT2

68. (No1)
   nLc7Cer [cytosol] + UDP-galactose [cytosol] + 0.0015694 prot_Q9Y2A9 [extracellular] => H+ [cytosol] + nLc8Cer [cytosol] + UDP [cytosol]
   Genes: B3GNT3

69. (No2)
   0.00029869 prot_O43505 [extracellular] + pmet_HMR_0891 [cytosol] => H+ [cytosol] + nLc7Cer [cytosol] + UDP [cytosol]
   Genes: B4GAT1

70. (No3)
   0.0015694 prot_Q9Y2A9 [extracellular] + pmet_HMR_0891 [cytosol] => H+ [cytosol] + nLc7Cer [cytosol] + UDP [cytosol]
   Genes: B3GNT3

71. (No1)
   nLc6Cer [cytosol] + UDP-N-acetylglucosamine [cytosol] + 0.003781 prot_Q8N0V5 [extracellular] => G00077 [cytosol] + H+ [cytosol] + UDP [cytosol]
   Genes: GCNT2

72. (No1)
   CMP-N-acetylneuraminate [cytosol] + nLc6Cer [cytosol] + 0.00047081 prot_Q9Y274 [extracellular] => CMP [cytosol] + H+ [cytosol] + VI3NeuAc-nLc6Cer [cytosol]
   Genes: ST3GAL6

73. (No2)
   5.4616e-08 prot_O60909 [extracellular] + pmet_HMR_0890 [cytosol] => H+ [cytosol] + nLc6Cer [cytosol] + UDP [cytosol]
   Genes: B4GALT2

74. (No3)
   7.716e-05 prot_O60513 [extracellular] + pmet_HMR_0890 [cytosol] => H+ [cytosol] + nLc6Cer [cytosol] + UDP [cytosol]
   Genes: B4GALT4

75. (No4)
   5.4616e-08 prot_O60512 [extracellular] + pmet_HMR_0890 [cytosol] => H+ [cytosol] + nLc6Cer [cytosol] + UDP [cytosol]
   Genes: B4GALT3

76. (No2)
   pmet_HMR_0889 [cytosol] + 0.00029869 prot_O43505 [extracellular] => H+ [cytosol] + nLc5Cer [cytosol] + UDP [cytosol]
   Genes: B4GAT1

77. (No3)
   0.0015694 prot_Q9Y2A9 [extracellular] + pmet_HMR_0889 [cytosol] => H+ [cytosol] + nLc5Cer [cytosol] + UDP [cytosol]
   Genes: B3GNT3

78. (No2)
   5.4616e-08 prot_O60909 [extracellular] + pmet_HMR_0875 [cytosol] => H+ [cytosol] + paragloboside [cytosol] + UDP [cytosol]
   Genes: B4GALT2

79. (No3)
   7.716e-05 prot_O60513 [extracellular] + pmet_HMR_0875 [cytosol] => H+ [cytosol] + paragloboside [cytosol] + UDP [cytosol]
   Genes: B4GALT4

80. (No4)
   5.4616e-08 prot_O60512 [extracellular] + pmet_HMR_0875 [cytosol] => H+ [cytosol] + paragloboside [cytosol] + UDP [cytosol]
   Genes: B4GALT3

Genes: ABO, B3GNT5, B3GALT5, FUT1, FUT2, GBGT1, FUT3, B4GALT1, B4GALT2, B4GALT4, B4GALT3, ST3GAL6, FUT4, B3GNT2, B4GAT1, B3GNT3, GCNT2

Subsystem: Glycosphingolipid biosynthesis-lacto and neolacto series